Pathway: Fluorobenzoate degradation - Alteromonas australica DE170
KEGG pathway aaus00364
Organism: Alteromonas australica DE170 (Prokaryotes > Bacteria > other Gammaproteobacteria > Alteromonas)
Genes are placed on KEGG's reference pathway by orthology. The organism may not use every step.
Class: Metabolism > Xenobiotics biodegradation and metabolism

Reactions
* 5-Fluoromuconolactone => 2-Maleylacetate. 5-Fluoromuconolactone + H2O <=> 2-Maleylacetate + Hydrofluoric acid (R08120, EC 3.1.1.45). Catalysed by carboxymethylenebutenolidase: EP12_14230.
* 4-Fluoromuconolactone => 2-Maleylacetate. 4-Fluoromuconolactone + H2O <=> 2-Maleylacetate + Hydrofluoric acid (R08121, EC 3.1.1.45). Catalysed by carboxymethylenebutenolidase: EP12_14230.
